Tyrosine metabolism in an organism or community that the file does not name
Subsystem of model (segrelab/GEM-mit1002), a genome-scale metabolic model of an organism or community that the file does not name. It holds 3 reactions and 6 genes.
The model file names no subsystems; reactions are grouped by the subsystem or pathway that their identifiers have in BiGG, VMH, KEGG or MetaCyc, so a group may be only a fragment of its pathway.

reaction | equation | compartment | EC | gene rule | PMID
rxn01825_c0: Homogentisate:oxygen 1,2-oxidoreductase (decyclizing) | O2 + Homogentisate → H+ + 4-Maleylacetoacetate | cytosol | 1.13.11.5 | hmgA | -
rxn02276_c0: 4-Maleylacetoacetate cis-trans-isomerase | 4-Maleylacetoacetate ⇌ Fumarylacetoacetate | cytosol | 5.2.1.2 | maiA and G_WP_080986455.1 and G_WP_049588128.1 | -
rxn00993_c0: 4-fumarylacetoacetate fumarylhydrolase | H+ + Fumarate + Acetoacetate ⇌ H2O + Fumarylacetoacetate | cytosol | 3.7.1.2 | faaH and G_WP_049587727.1 | -